One subsystem of AGORA2 Streptococcus agalactiae GB00963, a genome-scale metabolic model of Streptococcus agalactiae GB00963, version 2.01: 5 reactions and 10 genes.

1. Aminobutyraldehyde Dehydrogenase, EC 1.2.1.-, 1.2.1.19, 1.2.1.3
   4-Aminobutanal + Water + Nicotinamide adenine dinucleotide -> 4-Aminobutanoate + 2 proton + Nicotinamide adenine dinucleotide - reduced  (cytosol)
   Genes: WP_000542446.1 or SAG0372_RS0100665
   Rhea 19108; KEGG R02549; MetaNetX MNXR95191

2. beta-Alanyl-CoA cmmonia-lyase
   beta-Alanyl-CoA <-> proton + Ammonium + acryloyl-CoA(4-)  (cytosol)
   Genes: WP_000164580.1 or SAG0372_RS0103240

3. beta-Alanyl-N(pai)-methyl-L-histidine hydrolase
   Anserine + Water <-> 3-Methylhistidine + beta-alanine  (cytosol)
   Genes: SAG0372_RS0107500

4. N-(D-1-carboxyethyl)-beta-alanine:NAD+ oxidoreductase(beta-alanine-forming)
   beta-Alanopine + Water + Nicotinamide adenine dinucleotide <-> beta-alanine + proton + Nicotinamide adenine dinucleotide - reduced + Pyruvate  (cytosol)
   Genes: SAG0372_RS0107015 or QOR44_RS06445 [WP_000166043.1] or QOR44_RS08795 [WP_000358400.1]

5. N-Acetyl-beta-alanine amidohydrolase
   Water + N-Acetyl-beta-alanine <-> Acetate + beta-alanine  (cytosol)
   Genes: WP_000170466.1 or SAG0372_RS0108065

Genes: WP_000542446.1, SAG0372_RS0100665, WP_000164580.1, SAG0372_RS0103240, SAG0372_RS0107500, SAG0372_RS0107015, QOR44_RS06445, QOR44_RS08795, WP_000170466.1, SAG0372_RS0108065

Subsystem: Beta-alanine metabolism